iNJ661 (mtefagh/sparseQFCA.jl): Transport, extracellular
Organism: Mycobacterium tuberculosis H37Rv
5 reactions and 16 genes.
The model file names no subsystems; reactions are grouped by the subsystem or pathway that their identifiers have in BiGG, VMH, KEGG or MetaCyc, so a group may be only a fragment of its pathway.

- H+ [extracellular space] + L-Lactate [extracellular space] <=> H+ [cytosol] + L-Lactate [cytosol]. L lactate reversible transport via proton symport, encoded by nanT.
- 1.06581e-14 C'-(3-Indolyl)-glycerol 3-phosphate [cytosol] + L-Alanine [cytosol] + 6.25105 ATP C10H12N5O13P3 [cytosol] + 7.9638e-16 (E,E,E,E,E,E,E,Z,Z) Decaprenyl diphosphate [cytosol] + 6.10166 DUMP C9H11N2O8P [cytosol] + Farnesyl diphosphate [cytosol] + 2.85215e-13 D-Glucose 6-phosphate [cytosol] + 0.150104 GTP C10H12N5O14P3 [cytosol] + 14.5056 H+ [cytosol] + 8 Isopentenyl diphosphate [cytosol] + 8.2625 5-Phospho-alpha-D-ribose 1-diphosphate [cytosol] + 5.05474e-16 L-Serine [cytosol] + 0.149388 Sulfate [cytosol] + L-Threonine [cytosol] + 1.45534 Reduced thioredoxin [cytosol] + 0.00406953 Alpha,alpha'-Trehalose 6-phosphate [cytosol] + 12.5063 L-Tryptophan [cytosol] + 0.830337 UDP C9H11N2O12P2 [cytosol] + 2.85215e-13 UDPglucose [cytosol] + 0.000716403 Uridine [cytosol] + 0.625 UTP C9H11N2O15P3 [cytosol] + 8.2625 Xanthine [cytosol] <=> 6.10166 ADP C10H12N5O10P2 [cytosol] + 0.149388 Adenosine 5'-phosphosulfate [cytosol] + 6.932 DUDP C9H11N2O11P2 [cytosol] + 0.625 DUTP C9H11N2O14P3 [cytosol] + 1.06581e-14 Glyceraldehyde 3-phosphate [cytosol] + 0.150104 GDP C10H12N5O11P2 [cytosol] + 1.30188 H2O [cytosol] + 14.5063 H+ [extracellular space] + 1.01527e-14 Indole [cytosol] + 0.153457 Phosphate [cytosol] + 16.4119 Diphosphate [cytosol] + L-Threonine [extracellular space] + 1.45534 Oxidized thioredoxin [cytosol] + 0.00406953 Trehalose [cytosol] + 12.5063 L-Tryptophan [extracellular space] + Undecaprenyl diphosphate [cytosol] + 0.000716403 UMP C9H11N2O9P [cytosol] + 8.2625 Xanthosine 5'-phosphate [cytosol]. L alanine reversible transport via proton symport, encoded by nrdZ and nrdF1 and cysD and Rv1286 and Rv3737 and otsB1 and otsB2 and otsA and trpB and trpA and trpB and trpA and Rv2361c and cmk.
- 3.08003 C'-(3-Indolyl)-glycerol 3-phosphate [cytosol] + L-Arginine [cytosol] + 14.2637 ATP C10H12N5O13P3 [cytosol] + 1.68776e-17 (E,E,E,E,E,E,E,Z,Z) Decaprenyl diphosphate [cytosol] + 3.48483 DUMP C9H11N2O8P [cytosol] + 161.063 Farnesyl diphosphate [cytosol] + 3.72894 D-Glucose 6-phosphate [cytosol] + 0.00170633 GTP C10H12N5O14P3 [cytosol] + 30.9769 H+ [cytosol] + 1288.5 Isopentenyl diphosphate [cytosol] + 3.11667 5-Phospho-alpha-D-ribose 1-diphosphate [cytosol] + 9.38821e-18 L-Serine [cytosol] + 5.13478e-16 Sulfate [cytosol] + 4.44089e-16 L-Threonine [cytosol] + 8.02696 Reduced thioredoxin [cytosol] + 34.7075 L-Tryptophan [cytosol] + 3.72894 UDPglucose [cytosol] + 10.7772 UMP C9H11N2O9P [cytosol] + 0.00170633 Uridine [cytosol] + 4.92857 UTP C9H11N2O15P3 [cytosol] + 3.11667 Xanthine [cytosol] <=> 14.2637 ADP C10H12N5O10P2 [cytosol] + 5.13478e-16 Adenosine 5'-phosphosulfate [cytosol] + 6.58322 DUDP C9H11N2O11P2 [cytosol] + 4.92857 DUTP C9H11N2O14P3 [cytosol] + 3.08003 Glyceraldehyde 3-phosphate [cytosol] + 0.00170633 GDP C10H12N5O11P2 [cytosol] + 7.91645 H2O [cytosol] + 34.7075 H+ [extracellular space] + 3.08003 Indole [cytosol] + 0.110515 Phosphate [cytosol] + 1291.62 Diphosphate [cytosol] + 4.44089e-16 L-Threonine [extracellular space] + 8.02696 Oxidized thioredoxin [cytosol] + 3.61842 Alpha,alpha'-Trehalose 6-phosphate [cytosol] + 0.110515 Trehalose [cytosol] + 34.7075 L-Tryptophan [extracellular space] + 161.063 Undecaprenyl diphosphate [cytosol] + 11.4094 UDP C9H11N2O12P2 [cytosol] + 3.11667 Xanthosine 5'-phosphate [cytosol]. ARGtiDF, encoded by rocE and nrdZ and nrdF1 and cysD and Rv1286 and Rv3737 and otsB1 and otsB2 and otsA and trpB and trpA and trpB and trpA and Rv2361c and cmk.
- 2.22933e-13 C'-(3-Indolyl)-glycerol 3-phosphate [cytosol] + 70.0352 ATP C10H12N5O13P3 [cytosol] + CO2 [cytosol] + 3.44613e-13 DUMP C9H11N2O8P [cytosol] + 50.875 Farnesyl diphosphate [cytosol] + 3.50483e-13 D-Glucose 6-phosphate [cytosol] + 1.27849e-15 GTP C10H12N5O14P3 [cytosol] + 4.90566 H+ [cytosol] + 407 Isopentenyl diphosphate [cytosol] + 96.6531 5-Phospho-alpha-D-ribose 1-diphosphate [cytosol] + 8.29617e-18 L-Serine [cytosol] + 1.27676e-15 Sulfate [cytosol] + 12.7339 Reduced thioredoxin [cytosol] + 0.134184 Alpha,alpha'-Trehalose 6-phosphate [cytosol] + 4.90566 L-Tryptophan [cytosol] + 3.50483e-13 UDPglucose [cytosol] + 70.0352 UMP C9H11N2O9P [cytosol] + 1.73472e-18 Uridine [cytosol] + 12.1786 UTP C9H11N2O15P3 [cytosol] + 96.6531 Xanthine [cytosol] <=> 70.0352 ADP C10H12N5O10P2 [cytosol] + 1.27676e-15 Adenosine 5'-phosphosulfate [cytosol] + 0.555345 DUDP C9H11N2O11P2 [cytosol] + 12.1786 DUTP C9H11N2O14P3 [cytosol] + 2.22933e-13 Glyceraldehyde 3-phosphate [cytosol] + 1.27849e-15 GDP C10H12N5O11P2 [cytosol] + 12.5997 H2O [cytosol] + 4.90566 H+ [extracellular space] + 2.22924e-13 Indole [cytosol] + 0.134184 Phosphate [cytosol] + 503.653 Diphosphate [cytosol] + 12.7339 Oxidized thioredoxin [cytosol] + 0.134184 Trehalose [cytosol] + 4.90566 L-Tryptophan [extracellular space] + 50.875 Undecaprenyl diphosphate [cytosol] + 69.4798 UDP C9H11N2O12P2 [cytosol] + 96.6531 Xanthosine 5'-phosphate [cytosol]. CO2 transporter via diffusion, encoded by nrdZ and nrdF1 and cysD and Rv1286 and otsB1 and otsB2 and otsA and trpB and trpA and trpB and trpA and cmk.
- 12.4057 C'-(3-Indolyl)-glycerol 3-phosphate [cytosol] + 77.3361 ATP C10H12N5O13P3 [cytosol] + 1.5 Calcium [cytosol] + 6.11254 DUMP C9H11N2O8P [cytosol] + 4.9738e-14 Farnesyl diphosphate [cytosol] + 0.437037 D-Glucose 6-phosphate [cytosol] + 0.0207068 GTP C10H12N5O14P3 [cytosol] + 3.34414 H+ [cytosol] + 3.97904e-13 Isopentenyl diphosphate [cytosol] + 11.8 5-Phospho-alpha-D-ribose 1-diphosphate [cytosol] + 2.0993e-16 L-Serine [cytosol] + 2.66454e-15 Sulfate [cytosol] + 4.95768e-16 L-Threonine [cytosol] + 6.44048 Reduced thioredoxin [cytosol] + 3.30189 L-Tryptophan [cytosol] + 0.437037 UDPglucose [cytosol] + 70.2029 UMP C9H11N2O9P [cytosol] + 0.0207068 Uridine [cytosol] + 5.82143 UTP C9H11N2O15P3 [cytosol] + 11.8 Xanthine [cytosol] => 77.3361 ADP C10H12N5O10P2 [cytosol] + 2.66454e-15 Adenosine 5'-phosphosulfate [cytosol] + 1.5 Calcium [extracellular space] + 6.73159 DUDP C9H11N2O11P2 [cytosol] + 5.82143 DUTP C9H11N2O14P3 [cytosol] + 12.4057 Glyceraldehyde 3-phosphate [cytosol] + 0.0207068 GDP C10H12N5O11P2 [cytosol] + 5.43844 H2O [cytosol] + 4.80189 H+ [extracellular space] + 12.4057 Indole [cytosol] + 1.00203 Phosphate [cytosol] + 11.8 Diphosphate [cytosol] + 4.95768e-16 L-Threonine [extracellular space] + 6.44048 Oxidized thioredoxin [cytosol] + 0.435002 Alpha,alpha'-Trehalose 6-phosphate [cytosol] + 0.00203477 Trehalose [cytosol] + 3.30189 L-Tryptophan [extracellular space] + 4.9738e-14 Undecaprenyl diphosphate [cytosol] + 70.0416 UDP C9H11N2O12P2 [cytosol] + 11.8 Xanthosine 5'-phosphate [cytosol]. CAATPS, encoded by ctpI and chaA and nrdZ and nrdF1 and cysD and Rv1286 and Rv3737 and otsB1 and otsB2 and otsA and trpB and trpA and trpB and trpA and cmk.